One subsystem of output_pathwaytools_CFT073 (PaulineGHG/aucomana), a genome-scale metabolic model of an organism or community that the file does not name: 3 reactions and 1 gene.

- a [hydroxymethylbilane synthase] ES2 intermediate + porphobilinogen -> a [hydroxymethylbilane synthase] ES3 intermediate + ammonium in the cytosol. Porphobilinogen deaminase, encoded by c4724.
- a [hydroxymethylbilane synthase] ES3 intermediate + porphobilinogen -> a [hydroxymethylbilane synthase] ES4 intermediate + ammonium in the cytosol. Porphobilinogen deaminase, encoded by c4724.
- a [hydroxymethylbilane synthase] ES4 intermediate + H2O -> preuroporphyrinogen + a holo-[hydroxymethylbilane synthase] in the cytosol. Porphobilinogen deaminase, encoded by c4724.

Subsystem: dipyrromethane cofactor biosynthesis